Purine metabolism (De novo) in an organism or community that the file does not name
Subsystem of SRR9220658.asm1 (Gibbons-Lab/2021_microbiome_course_data), a genome-scale metabolic model of an organism or community that the file does not name. It holds 3 reactions and 4 genes.
The model file names no subsystems; reactions are grouped by the subsystem or pathway that their identifiers have in BiGG, VMH, KEGG or MetaCyc, so a group may be only a fragment of its pathway.

- ATP + Glycine + 5-Phospho-beta-D-ribosylamine ⇌ ADP + N1-(5-Phospho-D-ribosyl)glycinamide + H+ + Phosphate in the cytosol. Phosphoribosylamine---glycine ligase (EC 6.3.4.13), encoded by k141_212_2.
- ATP + 2-(Formamido)-N1-(5-phospho-D-ribosyl)acetamidine → ADP + 5-amino-1-(5-phospho-D-ribosyl)imidazole + Phosphate + H+ in the cytosol. Phosphoribosylformylglycinamidine cyclo-ligase (EC 6.3.3.1), encoded by k141_146_9.
- 5-amino-1-(5-phospho-D-ribosyl)imidazole + ATP + CO2 + H2O → 5-amino-1-(5-phospho-D-ribosyl)imidazole-4-carboxylate + ADP + 2 H+ + Phosphate in the cytosol. Phosphoribosylaminoimidazole carboxylase  ATP dependent, encoded by k141_116_11 and k141_116_12.

Genes: k141_116_11, k141_116_12, k141_212_2, k141_146_9